# Cardiolipin Biosynthesis CL(a-13:0/i-22:0/i-24:0/i-12:0) (SMP0048788, PW049696)

Organism: Homo sapiens
Category: Disease

## Description
Cardiolipin (CL) is an important component of the inner mitochondrial membrane where it constitutes about 20% of the total lipid composition. It is essential for the optimal function of numerous enzymes that are involved in mitochondrial energy metabolism. (Wikipedia) Cardiolipin biosynthesis occurs mainly in the mitochondria, but there also exists an alternative synthesis route for CDP-diacylglycerol that takes place in the endoplasmic reticulum. This second route may supplement this pathway. All membrane-localized enzymes are coloured dark green in the image. First, dihydroxyacetone phosphate (or glycerone phosphate) from glycolysis is used by the cytosolic enzyme glycerol-3-phosphate dehydrogenase [NAD(+)] to synthesize sn-glycerol 3-phosphate. Second, the mitochondrial outer membrane enzyme glycerol-3-phosphate acyltransferase esterifies an acyl-group to the sn-1 position of sn-glycerol 3-phosphate to form 1-acyl-sn-glycerol 3-phosphate (lysophosphatidic acid or LPA). Third, the enzyme 1-acyl-sn-glycerol-3-phosphate acyltransferase converts LPA into phosphatidic acid (PA or 1,2-diacyl-sn-glycerol 3-phosphate) by esterifying an acyl-group to the sn-2 position of the glycerol backbone. PA is then transferred to the inner mitochondrial membrane to continue cardiolipin synthesis. Fourth, magnesium-dependent phosphatidate cytidylyltransferase catalyzes the conversion of PA into CDP-diacylglycerol. Fifth, CDP-diacylglycerol--glycerol-3-phosphate 3-phosphatidyltransferase synthesizes phosphatidylglycerophosphate (PGP). Sixth, phosphatidylglycerophosphatase and protein-tyrosine phosphatase dephosphorylates PGP to form phosphatidylglycerol (PG). Last, cardiolipin synthase catalyzes the synthesis of cardiolipin by transferring a phosphatidyl group from a second CDP-diacylglycerol to PG. It requires a divalent metal cation cofactor. Newly synthesized cardiolipins undergo remodeling, a process carried out by the enzyme tafazzin. A mutated tafazzin gene disrupts this post-synthetic remodeling and causes Barth syndrome (BTHS), an X-linked human disease (PMID: 16973164). BTHS patients seem to lack acyl specificity and consequently, many potential cardiolipin species can exist (PMID: 16226238).

## Reactions and transport
1. NADH + Dihydroxyacetone phosphate + Hydrogen Ion => NAD + Glycerol 3-phosphate; catalyst: Glycerol-3-phosphate dehydrogenase [NAD(+)], cytoplasmic (GPD1)
2. Anteisotridecanoyl-CoA + Glycerol 3-phosphate => Coenzyme A + LPA(a-13:0/0:0); catalyst: Glycerol-3-phosphate acyltransferase 1, mitochondrial (GPAM)
3. LPA(a-13:0/0:0) + Isodocosanoyl-CoA => Coenzyme A + PA(a-13:0/i-22:0); catalyst: 1-acyl-sn-glycerol-3-phosphate acyltransferase epsilon (AGPAT5)
4. Cytidine triphosphate + PA(a-13:0/i-22:0) => CDP-DG(a-13:0/i-22:0) + Pyrophosphate; catalyst: Phosphatidate cytidylyltransferase 2 (CDS2); EC 2.7.7.41
5. CDP-DG(a-13:0/i-22:0) + Glycerol 3-phosphate => PGP(a-13:0/i-22:0) + Cytidine monophosphate; catalyst: CDP-diacylglycerol--glycerol-3-phosphate 3-phosphatidyltransferase, mitochondrial (PGS1); EC 2.7.8.5
6. PGP(a-13:0/i-22:0) + Water => PG(a-13:0/i-22:0) + Phosphate; catalyst: Phosphatidylglycerophosphatase and protein-tyrosine phosphatase 1 (PTPMT1)
7. PG(a-13:0/i-22:0) + CDP-DG(i-24:0/i-12:0) => Cytidine monophosphate + CL(a-13:0/i-22:0/i-24:0/i-12:0); catalyst: Cardiolipin synthase (CRLS1)

## Linked pathways
Glycolysis via Dihydroxyacetone phosphate

## Proteins
Phosphatidate cytidylyltransferase 2 (CDS2, O95674); Cardiolipin synthase (CRLS1, Q9UJA2); CDP-diacylglycerol--glycerol-3-phosphate 3-phosphatidyltransferase, mitochondrial (PGS1, Q32NB8); Glycerol-3-phosphate acyltransferase 1, mitochondrial (GPAM, Q9HCL2); Glycerol-3-phosphate dehydrogenase [NAD(+)], cytoplasmic (GPD1, P21695); Phosphatidylglycerophosphatase and protein-tyrosine phosphatase 1 (PTPMT1, Q8WUK0); 1-acyl-sn-glycerol-3-phosphate acyltransferase epsilon (AGPAT5, Q9NUQ2)

## Metabolites
Anteisotridecanoyl-CoA; CDP-DG(a-13:0/i-22:0); CDP-DG(i-24:0/i-12:0); CL(a-13:0/i-22:0/i-24:0/i-12:0); Coenzyme A; Cytidine monophosphate; Cytidine triphosphate; Dihydroxyacetone phosphate; Glycerol 3-phosphate; Hydrogen Ion; Isodocosanoyl-CoA; LPA(a-13:0/0:0); NAD; NADH; PA(a-13:0/i-22:0); PG(a-13:0/i-22:0); PGP(a-13:0/i-22:0); Phosphate; Pyrophosphate; Water

## References
PMID 16678169, PMID 21173190, PMID 22409430, PMID 18238778, PMID 16460752, PMID 24549054, PMID 7772607, PMID 14702039, PMID 17974005